One subsystem of Liners_draftGEM_v4 (V-Varga/Vaginomics__GEMs_MCMM), a genome-scale metabolic model of an organism or community that the file does not name: 6 reactions and 2 genes.

- Acetyl_CoA + Butanoyl_CoA ⇌ CoA + 3 Oxohexanoyl CoA in the system. butanoyl CoA acetyl CoA C butanoyltransferase (EC 2.3.1.16, 2.3.1.9), encoded by GYK47_00365 or Liners_WP_006737047.1. Included by getKEGGModelForOrganism (without HMMs)
- Acetyl_CoA + Octanoyl_CoA ⇌ CoA + 3 Oxodecanoyl CoA in the system. Octanoyl CoA acetyl CoA C acyltransferase (EC 2.3.1.16), encoded by Liners_WP_006737047.1. Included by getKEGGModelForOrganism (using HMMs)
- Acetyl_CoA + Lauroyl_CoA ⇌ CoA + 3 Oxotetradecanoyl CoA in the system. Lauroyl CoA acetyl CoA C acyltransferase (EC 2.3.1.16), encoded by Liners_WP_006737047.1. Included by getKEGGModelForOrganism (using HMMs)
- Acetyl_CoA + Tetradecanoyl_CoA ⇌ CoA + 3 Oxopalmitoyl CoA in the system. myristoyl CoA acetylCoA C myristoyltransferase (EC 2.3.1.16, 2.3.1.155), encoded by Liners_WP_006737047.1. Included by getKEGGModelForOrganism (using HMMs)
- Acetyl_CoA + Decanoyl_CoA ⇌ CoA + 3 Oxododecanoyl CoA in the system. Decanoyl CoA acetyl CoA C acyltransferase (EC 2.3.1.16), encoded by Liners_WP_006737047.1. Included by getKEGGModelForOrganism (using HMMs)
- Acetyl_CoA + Hexanoyl_CoA ⇌ CoA + 3 Oxooctanoyl CoA in the system. Hexanoyl CoA acetyl CoA C acyltransferase (EC 2.3.1.16), encoded by Liners_WP_006737047.1. Included by getKEGGModelForOrganism (using HMMs)

Subsystem: Fatty acid elongation